One subsystem of R_intestinalis_L182 (cumbof/muODE), a genome-scale metabolic model of an organism or community that the file does not name: 87 reactions and 8 genes.

- 2-Oxoglutarate + L-Leucine <=> L-Glutamate + 4MOP in the cytosol. L-Leucine:2-oxoglutarate aminotransferase (EC 2.6.1.42), encoded by LR027880_1_858.
- 2-Oxoglutarate + L-Valine <=> L-Glutamate + 3-Methyl-2-oxobutanoate in the cytosol. L-Valine:2-oxoglutarate aminotransferase (EC 2.6.1.42), encoded by LR027880_1_858.
- 2-Oxoglutarate + L-Isoleucine <=> L-Glutamate + 3MOP in the cytosol. L-Isoleucine:2-oxoglutarate aminotransferase (EC 2.6.1.42), encoded by LR027880_1_858.
- H+ + NADH + (2E)-Dodecenoyl-[acp] => NAD + Dodecanoyl-ACP in the cytosol. Dodecanoyl-[acyl-carrier protein]:malonyl-CoA C-acyltransferase(decarboxylating, oxoacyl- and enoyl-reducing) (EC 1.3.1.9), encoded by LR027880_1_310.
- H+ + Dodecanoyl-ACP + Malonyl-acyl-carrierprotein- => CO2 + 3-oxotetradecanoyl-acp + ACP in the cytosol. dodecanoyl-[acyl-carrier-protein]:malonyl-[acyl-carrier-protein] C-acyltransferase (decarboxylating) (EC 2.3.1.179, 2.3.1.41), encoded by LR027880_1_312 or LR027880_1_313 or LR027880_1_316.
- NADP + HMA <=> H+ + NADPH + 3-oxotetradecanoyl-acp in the cytosol. (3R)-3-Hydroxytetradecanoyl-[acyl-carrier-protein]:NADP+ oxidoreductase (EC 1.1.1.100), encoded by LR027880_1_312.
- H2O + Dodecanoyl-ACP => H+ + ACP + ddca in the cytosol. Dodecanoyl-[acyl-carrier-protein] hydrolase (EC 3.1.2.21), encoded by LR027880_1_176 or LR027880_1_2298 or LR027880_1_2300.
- (R)-3-Hydroxybutanoyl-[acyl-carrier protein] => H2O + But-2-enoyl-[acyl-carrier protein] in the cytosol. (3R)-3-Hydroxybutanoyl-[acyl-carrier-protein] hydro-lyase (EC 4.2.1.59), no gene assigned.
- H+ + NADH + But-2-enoyl-[acyl-carrier protein] => NAD + Butyryl-ACP in the cytosol. Butyryl-[acyl-carrier protein]:malonyl-CoA C-acyltransferase(decarboxylating, oxoacyl- and enoyl-reducing) (EC 1.3.1.9), encoded by LR027880_1_310.
- H+ + Butyryl-ACP + Malonyl-acyl-carrierprotein- => CO2 + 3-Oxohexanoyl-[acp] + ACP in the cytosol. butyryl-[acyl-carrier protein]:malonyl-[acyl-carrier-protein] C-acyltransferase (decarboxylating) (EC 2.3.1.179, 2.3.1.41), encoded by LR027880_1_312 or LR027880_1_313 or LR027880_1_316.
- NADP + D-3-Hydroxyhexanoyl-[acp] <=> H+ + NADPH + 3-Oxohexanoyl-[acp] in the cytosol. (3R)-3-Hydroxyhexanoyl-[acyl-carrier-protein]:NADP+ oxidoreductase (EC 1.1.1.100), encoded by LR027880_1_312.
- H+ + NADPH + But-2-enoyl-[acyl-carrier protein] => NADP + Butyryl-ACP in the cytosol. Butyryl-[acyl-carrier protein]:malonyl-CoA C-acyltransferase(decarboxylating, oxoacyl- and enoyl-reducing and thioester-hydrolysing) (EC 1.3.1.10, 1.3.1.104, 1.3.1.39), encoded by LR027880_1_310.
- (R)-3-Hydroxyacyl-[acyl-carrier protein] <=> H2O + But-2-enoyl-[acyl-carrier protein] in the cytosol. 3-hydroxyacyl-[acyl-carrier-protein] dehydratase (n-C4:0) (EC 4.2.1.59), no gene assigned.
- D-3-Hydroxyhexanoyl-[acp] <=> H2O + (2E)-Hexenoyl-[acp] in the cytosol. (3R)-3-Hydroxybutanoyl-[acyl-carrier-protein] hydro-lyase (EC 2.3.1.85, 2.3.1.86), encoded by LR027880_1_312.
- H+ + NADH + (2E)-Hexenoyl-[acp] => NAD + Hexanoyl-ACP in the cytosol. Hexanoyl-[acyl-carrier protein]:malonyl-CoA C-acyltransferase(decarboxylating, oxoacyl- and enoyl-reducing) (EC 1.3.1.9), encoded by LR027880_1_310.
- H+ + Hexanoyl-ACP + Malonyl-acyl-carrierprotein- => CO2 + 3-oxooctanoyl-acp + ACP in the cytosol. hexanoyl-[acyl-carrier protein]:malonyl-[acyl-carrier-protein] C-acyltransferase (decarboxylating) (EC 2.3.1.179, 2.3.1.41), encoded by LR027880_1_312 or LR027880_1_313 or LR027880_1_316.
- NADP + (R)-3-Hydroxyoctanoyl-[acyl-carrier protein] <=> H+ + NADPH + 3-oxooctanoyl-acp in the cytosol. (3R)-3-Hydroxyoctanoyl-[acyl-carrier-protein]:NADP+ oxidoreductase (EC 1.1.1.100), encoded by LR027880_1_312.
- H+ + NADPH + (2E)-Hexenoyl-[acp] => NADP + Hexanoyl-ACP in the cytosol. Hexanoyl-[acyl-carrier protein]:oxoacyl- and enoyl-reducing and thioester-hydrolysing) (EC 1.3.1.10, 1.3.1.104, 1.3.1.39), encoded by LR027880_1_310.
- R-3-hydroxypalmitoyl-acyl-carrierprotein- <=> H2O + (2E)-Hexadecenoyl-[acp] in the cytosol. (3R)-3-Hydroxypalmitoyl-[acyl-carrier-protein] hydro-lyase (EC 2.3.1.85, 2.3.1.86), encoded by LR027880_1_312.
- H+ + NADH + (2E)-Hexadecenoyl-[acp] => NAD + hexadecanoyl-acp in the cytosol. Hexadecanoyl-[acyl-carrier protein]:malonyl-CoA C-acyltransferase(decarboxylating, oxoacyl- and enoyl-reducing) (EC 1.3.1.9), encoded by LR027880_1_310.
- H+ + NADPH + (2E)-Hexadecenoyl-[acp] => NADP + hexadecanoyl-acp in the cytosol. Hexadecanoyl-[acyl-carrier protein:malonyl-CoA C-acyltransferase(decarboxylating, oxoacyl- and enoyl-reducing and thioester-hydrolysing) (EC 1.3.1.10, 1.3.1.104, 1.3.1.39), encoded by LR027880_1_310.
- H+ + NADH + (2E)-Hexadecenoyl-[acp] => NAD + Palmitoyl-ACP in the cytosol. trans hexadecenoyl-[acp] reductase (EC 1.3.1.9), encoded by LR027880_1_310.
- H+ + NADPH + (2E)-Hexadecenoyl-[acp] <=> NADP + Palmitoyl-ACP in the cytosol. trans hexadecenoyl-[acp] reductase (NADPH, B-specific) (EC 1.3.1.10, 1.3.1.104, 1.3.1.39), encoded by LR027880_1_310.
- (R)-3-Hydroxyoctanoyl-[acyl-carrier protein] => H2O + (2E)-Octenoyl-[acp] in the cytosol. (3R)-3-Hydroxybutanoyl-[acyl-carrier-protein] hydro-lyase (EC 2.3.1.85, 2.3.1.86), encoded by LR027880_1_312.
- H+ + NADH + (2E)-Octenoyl-[acp] => NAD + Octanoyl-ACP in the cytosol. Octanoyl-[acyl-carrier protein]:malonyl-CoA C-acyltransferase(decarboxylating, oxoacyl- and enoyl-reducing) (EC 1.3.1.9), encoded by LR027880_1_310.
- H+ + Octanoyl-ACP + Malonyl-acyl-carrierprotein- => CO2 + 3-oxodecanoyl-acp + ACP in the cytosol. Octanoyl-[acyl-carrier protein]:malonyl-[acyl-carrier-protein] C-acyltransferase (decarboxylating) (EC 2.3.1.179, 2.3.1.41), encoded by LR027880_1_312 or LR027880_1_313 or LR027880_1_316.
- H+ + NADPH + 3-oxodecanoyl-acp => NADP + (R)-3-Hydroxydecanoyl-[acyl-carrier protein] in the cytosol. (3R)-3-Hydroxydecanoyl-[acyl-carrier-protein]:NADP+ oxidoreductase (EC 1.1.1.100), encoded by LR027880_1_312.
- (R)-3-Hydroxydecanoyl-[acyl-carrier protein] <=> H2O + (2E)-Decenoyl-[acp] in the cytosol. (3R)-3-Hydroxybutanoyl-[acyl-carrier-protein] hydro-lyase (EC 2.3.1.85, 2.3.1.86), encoded by LR027880_1_312.
- H+ + NADH + (2E)-Decenoyl-[acp] => NAD + Decanoyl-ACP in the cytosol. Decanoyl-[acyl-carrier protein]:malonyl-CoA C-acyltransferase(decarboxylating, oxoacyl- and enoyl-reducing) (EC 1.3.1.9), encoded by LR027880_1_310.
- H+ + Decanoyl-ACP + Malonyl-acyl-carrierprotein- => CO2 + 3-oxododecanoyl-acp + ACP in the cytosol. Decanoyl-[acyl-carrier protein]:malonyl-[acyl-carrier-protein] C-acyltransferase (decarboxylating) (EC 2.3.1.179, 2.3.1.41), encoded by LR027880_1_312 or LR027880_1_313 or LR027880_1_316.
- NADP + D-3-Hydroxydodecanoyl-[acp] <=> H+ + NADPH + 3-oxododecanoyl-acp in the cytosol. (3R)-3-Hydroxydodecanoyl-[acyl-carrier-protein]:NADP+ oxidoreductase (EC 1.1.1.100), encoded by LR027880_1_312.
- H2O + Decanoyl-ACP => H+ + ACP + Decanoate in the cytosol. fatty-acyl-ACP hydrolase (EC 3.1.2.14), no gene assigned.
- H+ + NADPH + (2E)-Decenoyl-[acp] => NADP + Decanoyl-ACP in the cytosol. Decanoyl-[acyl-carrier protein]:malonyl-CoA C-acyltransferase(decarboxylating, oxoacyl- and enoyl-reducing and thioester-hydrolysing) (EC 1.3.1.10, 1.3.1.104, 1.3.1.39), encoded by LR027880_1_310.
- H2O + Octanoyl-ACP => H+ + ACP + octanoate in the cytosol. fatty-acyl-ACP hydrolase (EC 3.1.2.14), no gene assigned.
- H+ + NADPH + (2E)-Octenoyl-[acp] => NADP + Octanoyl-ACP in the cytosol. Octanoyl-[acyl-carrier protein]:malonyl-CoA C-acyltransferase(decarboxylating, oxoacyl- and enoyl-reducing and thioester-hydrolysing) (EC 1.3.1.10, 1.3.1.104, 1.3.1.39), encoded by LR027880_1_310.
- HMA <=> H2O + (2E)-Tetradecenoyl-[acp] in the cytosol. (3R)-3-Hydroxypalmitoyl-[acyl-carrier-protein] hydro-lyase (EC 2.3.1.85, 2.3.1.86), encoded by LR027880_1_312.
- H+ + NADH + (2E)-Tetradecenoyl-[acp] => NAD + Myristoyl-ACP in the cytosol. Tetradecanoyl-[acyl-carrier protein]:malonyl-CoA C-acyltransferase(decarboxylating, oxoacyl- and enoyl-reducing) (EC 1.3.1.9), encoded by LR027880_1_310.
- H+ + Myristoyl-ACP + Malonyl-acyl-carrierprotein- => CO2 + 3-oxohexadecanoyl-acp + ACP in the cytosol. Tetradecanoyl-[acyl-carrier protein]:malonyl-[acyl-carrier-protein] C-acyltransferase (decarboxylating) (EC 2.3.1.179, 2.3.1.41), encoded by LR027880_1_312 or LR027880_1_313 or LR027880_1_316.
- NADP + R-3-hydroxypalmitoyl-acyl-carrierprotein- <=> H+ + NADPH + 3-oxohexadecanoyl-acp in the cytosol. (3R)-3-Hydroxypalmitoyl-[acyl-carrier-protein]:NADP+ oxidoreductase (EC 1.1.1.100), encoded by LR027880_1_312.
- H2O + Myristoyl-ACP => H+ + ACP + Myristic acid in the cytosol. fatty-acyl-ACP hydrolase (EC 3.1.2.14), no gene assigned.
- H+ + NADPH + (2E)-Tetradecenoyl-[acp] => NADP + Myristoyl-ACP in the cytosol. Tetradecanoyl-[acyl-carrier protein]:malonyl-CoA C-acyltransferase(decarboxylating, oxoacyl- and enoyl-reducing and thioester-hydrolysing) (EC 1.3.1.10, 1.3.1.104, 1.3.1.39), encoded by LR027880_1_310.
- NADP + (R)-3-Hydroxybutanoyl-[acyl-carrier protein] <=> H+ + NADPH + Acetoacetyl-ACP in the cytosol. (3R)-3-Hydroxybutanoyl-[acyl-carrier protein]:NADP+ oxidoreductase (EC 1.1.1.100), encoded by LR027880_1_312.
- H+ + Malonyl-acyl-carrierprotein- + Acetyl-ACP => CO2 + Acetoacetyl-ACP + ACP in the cytosol. Acyl-[acyl-carrier-protein]:malonyl-[acyl-carrier-protein] C-acyltransferase (decarboxylating) (EC 2.3.1.179, 2.3.1.41), encoded by LR027880_1_312 or LR027880_1_313 or LR027880_1_316.
- H+ + NADPH + (2E)-Dodecenoyl-[acp] => NADP + Dodecanoyl-ACP in the cytosol. Dodecanoyl-[acyl-carrier protein]: malonyl-CoA C-acyltransferase(decarboxylating, oxoacyl- and enoyl-reducing and thioester-hydrolysing) (EC 1.3.1.10, 1.3.1.104, 1.3.1.39), encoded by LR027880_1_310.
- H+ + NADPH + 4-methyl-3-oxo-hexanoyl-ACP <=> NADP + 4-methyl-3-hydroxy-hexanoyl-ACP in the cytosol. 4-methyl-3-oxo-hexanoyl-ACP:NADP+ oxidoreductase (EC 1.1.1.100), encoded by LR027880_1_312.
- H+ + NADPH + 6-methyl-3-oxo-octanoyl-ACP <=> NADP + 6-methyl-3-hydroxy-octanoyl-ACP in the cytosol. 6-methyl-3-oxo-octanoyl-ACP:NADP+ oxidoreductase (EC 1.1.1.100), encoded by LR027880_1_312.
- H+ + NADPH + 8-methyl-3-oxo-decanoyl-ACP <=> NADP + 8-methyl-3-hydroxy-decanoyl-ACP in the cytosol. 8-methyl-3-oxo-decanoyl-ACP:NADP+ oxidoreductase (EC 1.1.1.100), encoded by LR027880_1_312.
- H+ + NADPH + 10-methyl-3-oxo-dodecanoyl-ACP <=> NADP + 10-methyl-3-hydroxy-dodecanoyl-ACP in the cytosol. 10-methyl-3-oxo-dodecanoyl-ACP:NADP+ oxidoreductase (EC 1.1.1.100), encoded by LR027880_1_312.
- H+ + NADPH + 12-methyl-3-oxo-tetra-decanoyl-ACP <=> NADP + 12-methyl-3-hydroxy-tetra-decanoyl-ACP in the cytosol. 12-methyl-3-oxo-tetra-decanoyl-ACP:NADP+ oxidoreductase (EC 1.1.1.100), encoded by LR027880_1_312.
- H+ + NADPH + 14-methyl-3-oxo-hexa-decanoyl-ACP <=> NADP + 14-methyl-3-hydroxy-hexa-decanoyl-ACP in the cytosol. 14-methyl-3-oxo-hexa-decanoyl-ACP:NADP+ oxidoreductase (EC 1.1.1.100), encoded by LR027880_1_312.
- H+ + NADPH + 5-methyl-3-oxo-hexanoyl-ACP <=> NADP + 5-methyl-3-hydroxy-hexanoyl-ACP in the cytosol. 5-methyl-3-oxo-hexanoyl-ACP:NADP+ oxidoreductase (EC 1.1.1.100), encoded by LR027880_1_312.
- H+ + NADPH + 7-methyl-3-oxo-octanoyl-ACP <=> NADP + 7-methyl-3-hydroxy-octanoyl-ACP in the cytosol. 7-methyl-3-oxo-octanoyl-ACP:NADP+ oxidoreductase (EC 1.1.1.100), encoded by LR027880_1_312.
- H+ + NADPH + 9-methyl-3-oxo-decanoyl-ACP <=> NADP + 9-methyl-3-hydroxy-decanoyl-ACP in the cytosol. 9-methyl-3-oxo-decanoyl-ACP:NADP+ oxidoreductase (EC 1.1.1.100), encoded by LR027880_1_312.
- H+ + NADPH + 11-methyl-3-oxo-dodecanoyl-ACP <=> NADP + 11-methyl-3-hydroxy-dodecanoyl-ACP in the cytosol. 11-methyl-3-oxo-dodecanoyl-ACP:NADP+ oxidoreductase (EC 1.1.1.100), encoded by LR027880_1_312.
- H+ + NADPH + 13-methyl-3-oxo-tetra-decanoyl-ACP <=> NADP + 13-methyl-3-hydroxy-tetra-decanoyl-ACP in the cytosol. 13-methyl-3-oxo-tetra-decanoyl-ACP:NADP+ oxidoreductase (EC 1.1.1.100), encoded by LR027880_1_312.
- H+ + NADPH + 15-methyl-3-oxo-hexa-decanoyl-ACP <=> NADP + 15-methyl-3-hydroxy-hexa-decanoyl-ACP in the cytosol. 15-methyl-3-oxo-hexa-decanoyl-ACP:NADP+ oxidoreductase (EC 1.1.1.100), encoded by LR027880_1_312.
- H+ + NADPH + 4-methyl-3-oxo-pentanoyl-ACP <=> NADP + 4-methyl-3-hydroxy-pentanoyl-ACP in the cytosol. 4-methyl-3-oxo-pentanoyl-ACP:NADP+ oxidoreductase (EC 1.1.1.100), encoded by LR027880_1_312.
- H+ + NADPH + 6-methyl-3-oxo-heptanoyl-ACP <=> NADP + 6-methyl-3-hydroxy-heptanoyl-ACP in the cytosol. 6-methyl-3-oxo-heptanoyl-ACP:NADP+ oxidoreductase (EC 1.1.1.100), encoded by LR027880_1_312.
- H+ + NADPH + 8-methyl-3-oxo-nonanoyl-ACP <=> NADP + 8-methyl-3-hydroxy-nonanoyl-ACP in the cytosol. 8-methyl-3-oxo-nonanoyl-ACP:NADP+ oxidoreductase (EC 1.1.1.100), encoded by LR027880_1_312.
- H+ + NADPH + 10-methyl-3-oxo-undecanoyl-ACP <=> NADP + 10-methyl-3-hydroxy-undecanoyl-ACP in the cytosol. 10-methyl-3-oxo-undecanoyl-ACP:NADP+ oxidoreductase (EC 1.1.1.100), encoded by LR027880_1_312.
- H+ + NADPH + 12-methyl-3-oxo-tridecanoyl-ACP <=> NADP + 12-methyl-3-hydroxy-tridecanoyl-ACP in the cytosol. 12-methyl-3-oxo-tridecanoyl-ACP:NADP+ oxidoreductase (EC 1.1.1.100), encoded by LR027880_1_312.
- H+ + NADPH + 14-methyl-3-oxo-pentadecanoyl-ACP <=> NADP + 14-methyl-3-hydroxy-pentadecanoyl-ACP in the cytosol. 14-methyl-3-oxo-pentadecanoyl-ACP:NADP+ oxidoreductase (EC 1.1.1.100), encoded by LR027880_1_312.
- H+ + NADPH + 3-Oxooctodecanoyl-ACP <=> NADP + 3-Hydroxyoctodecanoyl-ACP in the cytosol. 3-Hydroxyoctodecanoyl-ACP:NADP+ oxidoreductase (EC 1.1.1.100), encoded by LR027880_1_312.
- H+ + NADH + trans-2,3-Dehydroacyl-[acyl-carrier protein] => NAD + Acyl-[acyl-carrier protein] in the cytosol. acyl-[acyl-carrier-protein]:NAD+ oxidoreductase (EC 1.3.1.9), encoded by LR027880_1_310.
- H+ + NADPH + trans-2,3-Dehydroacyl-[acyl-carrier protein] => NADP + Acyl-[acyl-carrier protein] in the cytosol. Acyl-[acyl-carrier protein]:NADP+ oxidoreductase (A-specific) (EC 1.3.1.10, 1.3.1.104, 1.3.1.39), encoded by LR027880_1_310.
- R-3-hydroxypalmitoyl-acyl-carrierprotein- <=> H2O + 2-Hexadecenoyl-[acyl-carrier protein] in the cytosol. (3R)-3-Hydroxypalmitoyl-[acyl-carrier protein] hydro-lyase (EC 4.2.1.59), no gene assigned.
- H+ + NADH + (2E)-Octadecenoyl-[acp] => NAD + Stearoyl-[acyl-carrier protein] in the cytosol. rxn07579 (EC 1.3.1.9), encoded by LR027880_1_310.
- H2O + Stearoyl-[acyl-carrier protein] => H+ + ACP + ocdca in the cytosol. RXN-9548 (EC 3.1.2.14), no gene assigned.
- H+ + NADPH + 3-oxo-cis-dodec-5-enoyl-[acyl-carrier protein] <=> NADP + (R)-3-hydroxy-cis-dodec-5-enoyl-[acyl-carrier protein] in the cytosol. 3-oxoacyl-[acyl-carrier-protein] reductase (n-C12:1) (EC 1.1.1.100), encoded by LR027880_1_312.
- (R)-3-hydroxy-cis-dodec-5-enoyl-[acyl-carrier protein] => H2O + trans-3-cis-5-dodecenoyl-[acyl-carrier protein] in the cytosol. 3-hydroxyacyl-[acyl-carrier-protein] dehydratase (n-C12:1) (EC 4.2.1.59), no gene assigned.
- H+ + NADH + trans-3-cis-5-dodecenoyl-[acyl-carrier protein] <=> NAD + cis-dodec-5-enoyl-[acyl-carrier protein] in the cytosol. enoyl-[acyl-carrier-protein] reductase (NADH) (n-C12:1) (EC 1.3.1.9), encoded by LR027880_1_310.
- H+ + NADPH + trans-3-cis-5-dodecenoyl-[acyl-carrier protein] <=> NADP + cis-dodec-5-enoyl-[acyl-carrier protein] in the cytosol. enoyl-[acyl-carrier-protein] reductase (NADPH) (n-C12:1) (EC 1.3.1.10, 1.3.1.104, 1.3.1.39), encoded by LR027880_1_310.
- H+ + NADPH + 3-oxo-cis-myristol-7-eoyl-[acyl-carrier protein] <=> NADP + (R)-3-hydroxy-cis-myristol-7-eoyl-[acyl-carrier protein] in the cytosol. 3-oxoacyl-[acyl-carrier-protein] reductase (n-C14:1) (EC 1.1.1.100), encoded by LR027880_1_312.
- (R)-3-hydroxy-cis-myristol-7-eoyl-[acyl-carrier protein] => H2O + trans-3-cis-7-myristoleoyl-[acyl-carrier protein] in the cytosol. 3-hydroxyacyl-[acyl-carrier-protein] dehydratase (n-C14:1) (EC 4.2.1.59), no gene assigned.
- H+ + NADH + trans-3-cis-7-myristoleoyl-[acyl-carrier protein] <=> NAD + Tetradecenoyl-ACP in the cytosol. enoyl-[acyl-carrier-protein] reductase (NADH) (n-C14:1) (EC 1.3.1.9), encoded by LR027880_1_310.
- H+ + NADPH + trans-3-cis-7-myristoleoyl-[acyl-carrier protein] <=> NADP + Tetradecenoyl-ACP in the cytosol. enoyl-[acyl-carrier-protein] reductase (NADPH) (n-C14:1) (EC 1.3.1.10, 1.3.1.104, 1.3.1.39), encoded by LR027880_1_310.
- H+ + NADPH + 3-oxo-cis-palm-9-eoyl-[acyl-carrier protein] <=> NADP + (R)-3-hydroxy-cis-palm-9-eoyl-[acyl-carrier protein] in the cytosol. 3-oxoacyl-[acyl-carrier-protein] reductase (n-C16:1) (EC 1.1.1.100), encoded by LR027880_1_312.
- (R)-3-hydroxy-cis-palm-9-eoyl-[acyl-carrier protein] => H2O + trans-3-cis-9-palmitoleoyl-[acyl-carrier protein] in the cytosol. 3-hydroxyacyl-[acyl-carrier-protein] dehydratase (n-C16:1) (EC 4.2.1.59), no gene assigned.
- H+ + NADH + trans-3-cis-9-palmitoleoyl-[acyl-carrier protein] <=> NAD + Hexadecenoyl-ACP in the cytosol. enoyl-[acyl-carrier-protein] reductase (NADH) (n-C16:1) (EC 1.3.1.9), encoded by LR027880_1_310.
- H+ + NADPH + trans-3-cis-9-palmitoleoyl-[acyl-carrier protein] <=> NADP + Hexadecenoyl-ACP in the cytosol. enoyl-[acyl-carrier-protein] reductase (NADPH) (n-C16:1) (EC 1.3.1.10, 1.3.1.104, 1.3.1.39), encoded by LR027880_1_310.
- H+ + NADPH + 3-Oxooctadecanoyl-[acyl-carrier protein] <=> NADP + R-3-Hydroxyoctadecanoyl-acyl-carrierprotein- in the cytosol. 3-oxoacyl-[acyl-carrier-protein] reductase (n-C18:0) (EC 1.1.1.100), encoded by LR027880_1_312.
- R-3-Hydroxyoctadecanoyl-acyl-carrierprotein- => H2O + trans-octadec-2-enoyl-[acyl-carrier protein] in the cytosol. 3-hydroxyacyl-[acyl-carrier-protein] dehydratase (n-C18:0) (EC 4.2.1.59), no gene assigned.
- H+ + NADPH + 3-oxo-cis-vacc-11-enoyl-[acyl-carrier protein] <=> NADP + (R)-3-hydroxy-cis-vacc-11-enoyl-[acyl-carrier protein] in the cytosol. 3-oxoacyl-[acyl-carrier-protein] reductase (n-C18:1) (EC 1.1.1.100), encoded by LR027880_1_312.
- (R)-3-hydroxy-cis-vacc-11-enoyl-[acyl-carrier protein] => H2O + trans-3-cis-11-vacceoyl-[acyl-carrier protein] in the cytosol. 3-hydroxyacyl-[acyl-carrier-protein] dehydratase (n-C18:1) (EC 4.2.1.59), no gene assigned.
- H+ + NADH + trans-3-cis-11-vacceoyl-[acyl-carrier protein] <=> NAD + Octadecenoyl-ACP in the cytosol. enoyl-[acyl-carrier-protein] reductase (NADH) (n-C18:1) (EC 1.3.1.9), encoded by LR027880_1_310.
- H+ + NADPH + trans-3-cis-11-vacceoyl-[acyl-carrier protein] <=> NADP + Octadecenoyl-ACP in the cytosol. enoyl-[acyl-carrier-protein] reductase (NADPH) (n-C18:1) (EC 1.3.1.10, 1.3.1.104, 1.3.1.39), encoded by LR027880_1_310.
- H2O + Octadecanoyl-ACP => H+ + ACP + ocdca in the cytosol. fatty-acyl-ACP hydrolase (EC 3.1.2.14), no gene assigned.

Genes: LR027880_1_858, LR027880_1_310, LR027880_1_312, LR027880_1_313, LR027880_1_316, LR027880_1_176, LR027880_1_2298, LR027880_1_2300

Subsystem: anteiso-branched-chain fatty acid biosynthesis